# Thiamine metabolism - Streptococcus agalactiae 2-22 (serotype Ib)
KEGG pathway sagl00730
Organism: Streptococcus agalactiae 2-22 (serotype Ib) (Prokaryotes > Bacteria > Bacilli > Streptococcus)
The steps and any description are KEGG's general ones. This genome's genes are matched to them by orthology.
Class: Metabolism > Metabolism of cofactors and vitamins

## Thiamine salvage pathway, HMP/HET => TMP (module M00899, complete in this genome)
1. 5-(2-Hydroxyethyl)-4-methylthiazole => 4-Methyl-5-(2-phosphooxyethyl)thiazole. ATP + 5-(2-Hydroxyethyl)-4-methylthiazole <=> ADP + 4-Methyl-5-(2-phosphooxyethyl)thiazole (R04448, EC 2.7.1.50). Catalysed by hydroxyethylthiazole kinase: thiM (GBS222_0712).
2. New starting compound: 4-Amino-5-hydroxymethyl-2-methylpyrimidine => 4-Amino-2-methyl-5-(phosphooxymethyl)pyrimidine. ATP + 4-Amino-5-hydroxymethyl-2-methylpyrimidine <=> ADP + 4-Amino-2-methyl-5-(phosphooxymethyl)pyrimidine (R03471, EC 2.7.1.49). Catalysed by hydroxymethylpyrimidine/phosphomethylpyrimidine kinase: thiD (GBS222_0711).
3. 4-Amino-2-methyl-5-(phosphooxymethyl)pyrimidine => 4-Amino-5-hydroxymethyl-2-methylpyrimidine diphosphate. ATP + 4-Amino-2-methyl-5-(phosphooxymethyl)pyrimidine <=> ADP + 4-Amino-5-hydroxymethyl-2-methylpyrimidine diphosphate (R04509, EC 2.7.4.7). Catalysed by hydroxymethylpyrimidine/phosphomethylpyrimidine kinase: thiD.
4. 4-Amino-5-hydroxymethyl-2-methylpyrimidine diphosphate + 4-Methyl-5-(2-phosphooxyethyl)thiazole => Thiamin monophosphate. 4-Amino-5-hydroxymethyl-2-methylpyrimidine diphosphate + 4-Methyl-5-(2-phosphooxyethyl)thiazole <=> Diphosphate + Thiamin monophosphate (R03223, EC 2.5.1.3). Catalysed by thiamine-phosphate pyrophosphorylase: thiE (GBS222_0713).

## Further reactions
- Adenylyl-[sulfur-carrier protein] => Thiocarboxy-[sulfur-carrier protein]. [Enzyme]-S-sulfanylcysteine + Adenylyl-[sulfur-carrier protein] + Reduced acceptor <=> AMP + Thiocarboxy-[sulfur-carrier protein] + [Enzyme]-cysteine + Acceptor (R07461, EC 2.8.1.4). Catalysed by tRNA uracil 4-sulfurtransferase: thiI (GBS222_1125).
- 4-Amino-5-hydroxymethyl-2-methylpyrimidine diphosphate + 2-(2-Carboxy-4-methylthiazol-5-yl)ethyl phosphate => Thiamin monophosphate. 4-Amino-5-hydroxymethyl-2-methylpyrimidine diphosphate + 2-(2-Carboxy-4-methylthiazol-5-yl)ethyl phosphate <=> Thiamin monophosphate + Diphosphate + CO2 (R10712, EC 2.5.1.3). Catalysed by thiamine-phosphate pyrophosphorylase: thiE.
- Thiamin monophosphate => Thiamine. Thiamin monophosphate + H2O <=> Thiamine + Orthophosphate (R02135, EC 3.1.3.100). Catalysed by ribosome biogenesis GTPase / thiamine phosphate phosphatase: GBS222_1498.
- Thiamine => Thiamin diphosphate. ATP + Thiamine <=> AMP + Thiamin diphosphate (R00619, EC 2.7.6.2). Catalysed by thiamine pyrophosphokinase: GBS222_1496.
- Thiamin diphosphate => Thiamin monophosphate. Thiamin diphosphate + H2O <=> Thiamin monophosphate + Orthophosphate (R00615, EC 3.6.1.-). Catalysed by ribosome biogenesis GTPase / thiamine phosphate phosphatase: GBS222_1498.
- Thiamin diphosphate => Thiamin triphosphate. Thiamin diphosphate + ADP <=> Thiamin triphosphate + AMP (R11319, EC 2.7.4.3). Catalysed by adenylate kinase: adk (GBS222_0230).
- Thiamine => 4-Amino-5-hydroxymethyl-2-methylpyrimidine + 5-(2-Hydroxyethyl)-4-methylthiazole. Thiamine + H2O <=> 4-Amino-5-hydroxymethyl-2-methylpyrimidine + 5-(2-Hydroxyethyl)-4-methylthiazole + H+ (R02133, EC 3.5.99.2). Catalysed by thiaminase (transcriptional activator TenA): GBS222_0710.
- 4-Amino-5-aminomethyl-2-methylpyrimidine => 4-Amino-5-hydroxymethyl-2-methylpyrimidine. 4-Amino-5-aminomethyl-2-methylpyrimidine + H2O <=> 4-Amino-5-hydroxymethyl-2-methylpyrimidine + Ammonia (R09993, EC 3.5.99.2). Catalysed by thiaminase (transcriptional activator TenA): GBS222_0710.
- [Enzyme]-cysteine + L-Cysteine => [Enzyme]-S-sulfanylcysteine. [Enzyme]-cysteine + L-Cysteine <=> [Enzyme]-S-sulfanylcysteine + L-Alanine (R07460, EC 2.8.1.7). Catalysed by cysteine desulfurase: GBS222_0921, GBS222_1126.

## Modules complete in this genome
- Thiamine salvage pathway, HMP/HET => TMP (M00899)
